Citric acid cycle in Brevibacterium casei S18
Subsystem of AGORA 1.03 Brevibacterium casei S18, a genome-scale metabolic model of Brevibacterium casei S18. It holds 23 reactions and 27 genes.

1. Aconitase, EC 4.2.1.3
   Citrate <=> Isocitrate  (cytosol)
   Genes: 1229781.4.peg.1266

2. aconitase (half-reaction B, Isocitrate hydro-lyase), EC 4.2.1.3
   cis-Aconitate + H2O <=> Isocitrate  (cytosol)
   Genes: g.25726.CDS.1624 and g.25726.CDS.1624

3. Isocitrate Dehydrogenase (NADP)
   Isocitrate + NADP+ => 2-Oxoglutarate + CO2 + NADPH  (cytosol)
   Genes: 1229781.4.peg.343

4. 2-oxoglutarate dehydrogenase
   2-Oxoglutarate + H+ + Thiamine diphosphate => 3-Carboxy-1-hydroxypropyl-ThPP + CO2  (cytosol)
   Genes: g.25726.CDS.965

5. 3-Carboxy-1-hydroxypropyl-ThPP:lipoamide
   3-Carboxy-1-hydroxypropyl-ThPP + lipoamide <=> S-Succinyldihydrolipoamide + Thiamine diphosphate  (cytosol)
   Genes: g.25726.CDS.965

6. Isocitrate lyase, EC 4.1.3.1
   Isocitrate => glyoxylate + Succinate  (cytosol)
   Genes: 1229781.4.peg.1540 or 1229781.4.peg.1541 or 1229781.4.peg.1996

7. succinate dehydrogenase, EC 1.3.5.1
   FAD + Succinate <=> FADH2 + Fumarate  (cytosol)
   Genes: g.25726.CDS.2032 or g.25726.CDS.2319 or (g.25726.CDS.2409 and (g.25726.CDS.2837 or g.25726.CDS.1994) and unknown gene)

8. fumarate reductase
   Fumarate + Menaquinol 8 => Menaquinone 8 + Succinate  (cytosol)
   Genes: 1229781.4.peg.2441 and 1229781.4.peg.2442 and 1229781.4.peg.2443 and 1229781.4.peg.2444

9. Malate dehydrogenase (menaquinone 8 as acceptor)
   (S)-malate(2-) + Menaquinone 8 => Menaquinol 8 + Oxaloacetate  (cytosol)
   Genes: 1229781.4.peg.1795 or 1229781.4.peg.75

10. ITP oxaloacetate carboxy lyase adding ITP phosphoenolpyruvate forming, irreversible
   ITP(3-) + Oxaloacetate => CO2 + IDP(3-) + Phosphoenolpyruvate  (cytosol)
   Genes: g.25726.CDS.1250

11. Oxaloacetate synthase, reversible
   Citrate + CoA + H+ <=> Acetyl-CoA + H2O + Oxaloacetate  (cytosol)
   Genes: 1229781.4.peg.361

12. succinate dehydrogenase (irreversible) (menaquinone8)
   Menaquinone 8 + Succinate => Fumarate + Menaquinol 8  (cytosol)
   Genes: 1229781.4.peg.1473 and 1229781.4.peg.2441 and 1229781.4.peg.2442 and 1229781.4.peg.2443 and 1229781.4.peg.2444

13. fumarate reductase, EC 1.3.99.1
   2-Demethylmenaquinol 8 + Fumarate => 2-Demethylmenaquinone 8 + Succinate  (cytosol)
   Genes: 1229781.4.peg.2441 and 1229781.4.peg.2442 and 1229781.4.peg.2443 and 1229781.4.peg.2444

14. succinate dehydrogenase (irreversible)
   Ubiquinone-8 + Succinate => Fumarate + Ubiquinol-8  (cytosol)
   Genes: 1229781.4.peg.1473 and 1229781.4.peg.2441 and 1229781.4.peg.2442 and 1229781.4.peg.2443 and 1229781.4.peg.2444

15. fumarate reductase
   Fumarate + Ubiquinol-8 => Ubiquinone-8 + Succinate  (cytosol)

16. succinyl-CoA synthetase (ADP-forming), EC 6.2.1.5
   ATP + CoA + Succinate <=> ADP + phosphate + Succinyl-CoA  (cytosol)
   Genes: 1229781.4.peg.2429 or 1229781.4.peg.2430

17. succinyl-CoA:enzyme N6-(dihydrolipoyl)lysine S-succinyltransferase, irreversible
   dihydrolipoamide + Succinyl-CoA => S-Succinyldihydrolipoamide + CoA  (cytosol)
   Genes: g.25726.CDS.965

18. Fumarase, EC 4.2.1.2
   Fumarate + H2O <=> (S)-malate(2-)  (cytosol)
   Genes: 1229781.4.peg.229

19. (S)-Malate:FAD oxidoreductase, irreversible
   FAD + (S)-malate(2-) => FADH2 + Oxaloacetate  (cytosol)
   Genes: g.25726.CDS.1705 or g.25726.CDS.314

20. Malate dehydrogenase (ubiquinone 8 as acceptor)
   (S)-malate(2-) + Ubiquinone-8 => Oxaloacetate + Ubiquinol-8  (cytosol)
   Genes: 1229781.4.peg.1795 or 1229781.4.peg.75

21. aconitase (half-reaction A, Citrate hydro-lyase), EC 4.2.1.3
   Citrate <=> cis-Aconitate + H2O  (cytosol)
   Genes: g.25726.CDS.1624 and g.25726.CDS.1624

22. Citrate Lyase, EC 4.1.3.6
   Citrate => acetate + Oxaloacetate  (cytosol)
   Genes: g.25726.CDS.1058

23. succinate dehyrdogenase
   FADH2 + Ubiquinone-8 <=> FAD + Ubiquinol-8  (cytosol)
   Genes: ((g.25726.CDS.2837 or g.25726.CDS.1994) and g.25726.CDS.2409) or g.25726.CDS.2032 or g.25726.CDS.2319

Genes: g.25726.CDS.965, 1229781.4.peg.1266, g.25726.CDS.1624, g.25726.CDS.1058, 1229781.4.peg.2441, 1229781.4.peg.2442, 1229781.4.peg.2443, 1229781.4.peg.2444, 1229781.4.peg.229, 1229781.4.peg.343, 1229781.4.peg.1540, 1229781.4.peg.1541, 1229781.4.peg.1996, g.25726.CDS.1705, g.25726.CDS.314, 1229781.4.peg.1795, 1229781.4.peg.75, g.25726.CDS.1250, 1229781.4.peg.361, g.25726.CDS.2032, g.25726.CDS.2319, g.25726.CDS.2409, g.25726.CDS.2837, g.25726.CDS.1994, 1229781.4.peg.1473, 1229781.4.peg.2429, 1229781.4.peg.2430